SRR9274596.asm1 (Gibbons-Lab/2021_microbiome_course_data): Secondary transporters
Organism: an organism or community that the file does not name
5 reactions and 6 genes.
The model file names no subsystems; reactions are grouped by the subsystem or pathway that their identifiers have in BiGG, VMH, KEGG or MetaCyc, so a group may be only a fragment of its pathway.

1. CAt6
   Calcium [cytosol] + Sodium [extracellular space] ⇌ Calcium [extracellular space] + Sodium [cytosol]
   Genes: k141_267_18

2. GALt2_3
   Beta D-Galactose [extracellular space] + H+ [extracellular space] → Beta D-Galactose [cytosol] + H+ [cytosol]

3. NAt6
   H+ [extracellular space] + Sodium [extracellular space] → H+ [cytosol] + Sodium [cytosol]
   Genes: k141_194_11 or k141_439_29 or k141_471_10

4. D sorbitol transport in via proton symport (SBTt2)
   H+ [extracellular space] + D-Sorbitol [extracellular space] → H+ [cytosol] + D-Sorbitol [cytosol]
   Genes: k141_496_8

5. Major Facilitator(MFS) TCDB:2.A.1.14.6 (r2136)
   Sodium [extracellular space] + Phosphate [extracellular space] → Sodium [cytosol] + Phosphate [cytosol]
   Genes: k141_393_11